Folate metabolism in Blautia nov ERR1022295
Subsystem of AGORA2 Blautia nov ERR1022295, a genome-scale metabolic model of Blautia nov ERR1022295, version 2.01. It holds 22 reactions and 19 genes.

1. 4-amino-4-deoxychorismate synthase, EC 2.6.1.85
   chorismate + L-glutamine → 4-amino-4-deoxychorismate + L-glutamate  (cytosol)
   Genes: ERR1022295.contigs.RAST.CDS.2064 or ERR1022295.contigs.RAST.CDS.2607 or ERR1022295.contigs.RAST.CDS.2065

2. 4-aminobenzoate synthase, EC 4.1.3.38
   4-amino-4-deoxychorismate → 4-Aminobenzoate + H+ + Pyruvate  (cytosol)
   Genes: ERR1022295.contigs.RAST.CDS.2066

3. dihydropteroate synthase, EC 2.5.1.15
   2-Amino-4-hydroxy-6-hydroxymethyl-7,8-dihydropteridine + 4-Aminobenzoate → Dihydropteroate + H2O  (cytosol)
   Genes: ERR1022295.contigs.RAST.CDS.2060

4. dihydrofolate synthase, EC 6.3.2.12
   ATP + Dihydropteroate + L-glutamate → ADP + 7,8-Dihydrofolate + H+ + phosphate  (cytosol)
   Genes: (ERR1022295.contigs.RAST.CDS.1787 or ERR1022295.contigs.RAST.CDS.1434) and (ERR1022295.contigs.RAST.CDS.1787 or ERR1022295.contigs.RAST.CDS.1434)

5. dihydrofolate reductase, EC 1.5.1.3
   7,8-Dihydrofolate + NADP+ ⇌ Folate + NADPH  (cytosol)
   Genes: ERR1022295.contigs.RAST.CDS.317

6. Dihydrofolate Reductase, EC 1.5.1.3
   7,8-Dihydrofolate + H+ + NADPH ⇌ NADP+ + 5,6,7,8-Tetrahydrofolate  (cytosol)
   Genes: ERR1022295.contigs.RAST.CDS.317

7. TetrahydrofolateL-glutamate gamma-ligase (ADP-forming), EC 6.3.2.17
   ATP + L-glutamate + 5,6,7,8-Tetrahydrofolate → ADP + H+ + phosphate + Tetrahydrofolyl-[Glu](2)  (cytosol)
   Genes: (ERR1022295.contigs.RAST.CDS.1787 or ERR1022295.contigs.RAST.CDS.1434) and (ERR1022295.contigs.RAST.CDS.1787 or ERR1022295.contigs.RAST.CDS.1434)

8. Formate-Tetrahydrofolate Ligase, EC 6.3.2.17
   ATP + Formate + 5,6,7,8-Tetrahydrofolate → 10-Formyltetrahydrofolate + ADP + phosphate  (cytosol)
   Genes: ERR1022295.contigs.RAST.CDS.1851 or ERR1022295.contigs.RAST.CDS.2618

9. Folylpolyglutamate Synthetase (10Fthf), EC 6.3.2.17
   10-Formyltetrahydrofolate + ATP + 4 L-glutamate → 10-formyltetrahydrofolate-[Glu](5) + ADP + 3 H2O + H+ + phosphate  (cytosol)
   Genes: (ERR1022295.contigs.RAST.CDS.1787 or ERR1022295.contigs.RAST.CDS.1434) and (ERR1022295.contigs.RAST.CDS.1434 or ERR1022295.contigs.RAST.CDS.1787)

10. Methenyltetrahydrofolate Cyclohydrolase, EC 3.5.4.9
   H2O + 5,10-Methenyltetrahydrofolate ⇌ 10-Formyltetrahydrofolate + H+  (cytosol)
   Genes: (ERR1022295.contigs.RAST.CDS.1851 or ERR1022295.contigs.RAST.CDS.2618) or (ERR1022295.contigs.RAST.CDS.1853 and ERR1022295.contigs.RAST.CDS.1853)

11. dihydropteroate synthase, EC 2.5.1.15
   2-Amino-4-hydroxy-6-hydroxymethyl-7,8-dihydropteridine diphosphate + 4-Aminobenzoate → Dihydropteroate + Diphosphate  (cytosol)
   Genes: ERR1022295.contigs.RAST.CDS.2060

12. alkaline phosphatase (Dihydroneopterin), EC 3.1.3.1
   7,8-dihydroneopterin 3-triphosphate(4-) + 3 H2O → Dihydroneopterin + 2 H+ + 3 phosphate  (cytosol)
   Genes: ERR1022295.contigs.RAST.CDS.2061

13. Meso-diaminopimelate D-dehydrogenase, EC 1.4.1.16
   meso-2,6-Diaminoheptanedioate + H2O + NADP+ ⇌ H+ + L-2-Amino-6-oxopimelate + NADPH + Ammonium  (cytosol)
   Genes: ERR1022295.contigs.RAST.CDS.2799

14. Formiminotetrahydrofolate Cyclodeaminase (Ec 4.3.1.4), EC 3.2.1.18
   5-Formiminotetrahydrofolate + 2 H+ ⇌ 5,10-Methenyltetrahydrofolate + Ammonium  (cytosol)
   Genes: ERR1022295.contigs.RAST.CDS.1852

15. Methylenetetrahydrofolate Dehydrogenase (NADP), EC 1.5.1.5
   5,10-Methylenetetrahydrofolate + NADP+ ⇌ 5,10-Methenyltetrahydrofolate + NADPH  (cytosol)
   Genes: ERR1022295.contigs.RAST.CDS.1853 and ERR1022295.contigs.RAST.CDS.1853

16. 5-Formethyltetrahydrofolate Cyclo-Ligase, EC 6.3.3.2
   5-formyltetrahydrofolate(2-) + ATP → ADP + 5,10-Methenyltetrahydrofolate + phosphate  (cytosol)
   Genes: ERR1022295.contigs.RAST.CDS.1932 or ERR1022295.contigs.RAST.CDS.1933

17. 2-amino-4-hydroxy-6-hydroxymethyldihydropteridine diphosphokinase, EC 2.7.6.3
   2-Amino-4-hydroxy-6-hydroxymethyl-7,8-dihydropteridine + ATP → 2-Amino-4-hydroxy-6-hydroxymethyl-7,8-dihydropteridine diphosphate + AMP + H+  (cytosol)
   Genes: ERR1022295.contigs.RAST.CDS.2059

18. methylenetetrahydrofolate reductase NADPH2, EC 1.5.1.20
   5-Methyltetrahydrofolate + NADP+ ⇌ 2 H+ + 5,10-Methylenetetrahydrofolate + NADPH  (cytosol)
   Genes: ERR1022295.contigs.RAST.CDS.3049

19. GTP 7, 8-8, 9-Dihydrolase, EC 3.5.4.16
   GTP + H2O → Formamidopyrimidine nucleoside triphosphate  (cytosol)
   Genes: ERR1022295.contigs.RAST.CDS.2062

20. Formamidopyrimidine Nucleoside Triphosphate 7, 8-8, 9-Dihydrolase, EC 3.5.4.16
   Formamidopyrimidine nucleoside triphosphate + H2O → 2,5-Diaminopyrimidine nucleoside triphosphate + Formate + H+  (cytosol)
   Genes: ERR1022295.contigs.RAST.CDS.2062

21. GTP 7, 8-8, 9-Dihydrolase, EC 3.5.4.16
   2,5-Diaminopyrimidine nucleoside triphosphate → 2,5-Diamino-6-(5-triphosphoryl-3,4-trihydroxy-2-oxopentyl)- amino-4-oxopyrimidine  (cytosol)
   Genes: ERR1022295.contigs.RAST.CDS.2062

22. 2-Amino-4-Hydroxy-6- (Erythro-1, 2, 3-Trihydroxypropyl) Dihydropteridine Triphosphate 7, 8-8, 9-Dihydrolase, EC 3.5.4.16
   7,8-dihydroneopterin 3-triphosphate(4-) + H2O → 2,5-Diamino-6-(5-triphosphoryl-3,4-trihydroxy-2-oxopentyl)- amino-4-oxopyrimidine  (cytosol)
   Genes: ERR1022295.contigs.RAST.CDS.2062

Genes: ERR1022295.contigs.RAST.CDS.2066, ERR1022295.contigs.RAST.CDS.2064, ERR1022295.contigs.RAST.CDS.2607, ERR1022295.contigs.RAST.CDS.2065, ERR1022295.contigs.RAST.CDS.2061, ERR1022295.contigs.RAST.CDS.2799, ERR1022295.contigs.RAST.CDS.317, ERR1022295.contigs.RAST.CDS.1787, ERR1022295.contigs.RAST.CDS.1434, ERR1022295.contigs.RAST.CDS.2060, ERR1022295.contigs.RAST.CDS.1852, ERR1022295.contigs.RAST.CDS.1932, ERR1022295.contigs.RAST.CDS.1933, ERR1022295.contigs.RAST.CDS.1851, ERR1022295.contigs.RAST.CDS.2618, ERR1022295.contigs.RAST.CDS.2059, ERR1022295.contigs.RAST.CDS.3049, ERR1022295.contigs.RAST.CDS.1853, ERR1022295.contigs.RAST.CDS.2062